A KEGG organism pathway
Organism: Burkholderia sp. MS455 (Prokaryotes > Bacteria > Betaproteobacteria > Burkholderia)
Genes are placed on KEGG's reference pathway by orthology. The organism may not use every step.
Only part of this genome's gene assignments is listed here.

Interactions and regulation (reference wiring, genes placed by orthology)
  Key: -> activation, -| inhibition, => induced expression, =| repressed expression, --- binding, -+- dissociation, ..> indirect effect, -/- lost interaction, ... state change.
  Orthophosphate is linked to phoR (relation type not given)
  creC -> creB (phosphorylation)
  Succinate/(S)-Malate/L-Aspartate is linked to FPJ27_34995 [dctB] (relation type not given)

Genes
  cydX (FPJ27_28840): cytochrome bd-I ubiquinol oxidase subunit X [K00424; EC 7.1.1.7]
  cydX (FPJ27_34670): cytochrome bd-I ubiquinol oxidase subunit X [K00424; EC 7.1.1.7]
  cydB (FPJ27_03120): cytochrome bd ubiquinol oxidase subunit II [K00426; EC 7.1.1.7]
  cydB (FPJ27_18895): cytochrome bd ubiquinol oxidase subunit II [K00426; EC 7.1.1.7]
  cydB (FPJ27_34665): cytochrome bd ubiquinol oxidase subunit II [K00426; EC 7.1.1.7]
  FPJ27_29115: acetyl-CoA C-acyltransferase family protein [K00626; EC 2.3.1.9]
  FPJ27_16005: glutaminase [K01425; EC 3.5.1.2]
  pstS (FPJ27_26050): phosphate transport system substrate-binding protein [K02040]
  cpaB (FPJ27_01160): (GenBank) Flp pilus assembly protein CpaB [K02279]
  cpaB (FPJ27_09430): (GenBank) Flp pilus assembly protein CpaB [K02279]
  cpaB (FPJ27_27470): (GenBank) Flp pilus assembly protein CpaB [K02279]
  FPJ27_01165: type II and III secretion system protein family protein [K02280]
  FPJ27_09435: type II and III secretion system protein family protein [K02280]
  FPJ27_27475: type II and III secretion system protein family protein [K02280]
  FPJ27_01190: AAA family ATPase [K02282]
  FPJ27_09445: AAA family ATPase [K02282]
  FPJ27_27480: fimbrial protein [K02282]
  FPJ27_01195: CpaF family protein [K02283; EC 7.4.2.8]
  FPJ27_09450: CpaF family protein [K02283; EC 7.4.2.8]
  FPJ27_27485: CpaF family protein [K02283; EC 7.4.2.8]
  flgM (FPJ27_35850): negative regulator of flagellin synthesis FlgM [K02398]
  FPJ27_33755: pilin [K02650]
  FPJ27_01135: Flp family type IVb pilin [K02651]
  FPJ27_01140: Flp family type IVb pilin [K02651]
  FPJ27_01145: Flp family type IVb pilin [K02651]
  FPJ27_09420: Flp family type IVb pilin [K02651]
  FPJ27_27455: Flp family type IVb pilin [K02651]
  FPJ27_11300: HAMP domain-containing protein [K03406]
  cheA (FPJ27_20660): chemotaxis protein CheA [K03407; EC 2.7.13.3]
  FPJ27_12515: PDZ domain-containing protein [K04771; EC 3.4.21.107]
  FPJ27_00415: HAMP domain-containing protein [K05874]
  uraH (FPJ27_30035): 5-hydroxyisourate hydrolase [K07127; EC 3.5.2.17]
  msrP (FPJ27_21390): methionine sulfoxide reductase catalytic subunit [K07147; EC 1.8.-.-]
  FPJ27_28025: molecular chaperone [K07346]
  FPJ27_32580: molecular chaperone [K07346]
  FPJ27_35740: molecular chaperone [K07346]
  FPJ27_04555: fimbrial biogenesis outer membrane usher protein [K07347]
  FPJ27_05660: fimbrial biogenesis outer membrane usher protein [K07347]
  FPJ27_19890: fimbrial biogenesis outer membrane usher protein [K07347]
  FPJ27_32585: fimbrial biogenesis outer membrane usher protein [K07347]
  FPJ27_35745: fimbrial biogenesis outer membrane usher protein [K07347]
  phoR (FPJ27_26080): two-component system, OmpR family, phosphate regulon sensor histidine kinase PhoR [K07636; EC 2.7.13.3]
  creC (FPJ27_13970): two-component system, OmpR family, sensor histidine kinase CreC [K07641; EC 2.7.13.3]
  creB (FPJ27_13975): two-component system, OmpR family, catabolic regulation response regulator CreB [K07663]
  ntrC (FPJ27_31020): two-component system, NtrC family, nitrogen regulation response regulator GlnG [K07712]
  ddpX (FPJ27_12930): D-alanyl-D-alanine dipeptidase [K08641; EC 3.4.13.22]
  gltK (FPJ27_22880): glutamate/aspartate transport system permease protein [K10002]
  FPJ27_34995: sensor histidine kinase [K10125; EC 2.7.13.3]
  FPJ27_13590: TolC family protein [K12340]
  FPJ27_19925: TolC family outer membrane protein [K12340]
  FPJ27_01200: type II secretion system F family protein [K12510]
  FPJ27_09455: pilus assembly protein [K12510]
  FPJ27_27490: pilus assembly protein [K12510]
  FPJ27_01205: type II secretion system F family protein [K12511]
  FPJ27_09460: type II secretion system F family protein [K12511]
  FPJ27_27495: type II secretion system F family protein [K12511]
  FPJ27_36215: HAMP domain-containing histidine kinase [K15011; EC 2.7.13.3]
  msrQ (FPJ27_21395): methionine sulfoxide reductase heme-binding subunit [K17247]
  FPJ27_05735: low molecular weight phosphotyrosine protein phosphatase [K25307; EC 3.1.3.48]
  FPJ27_07910: low molecular weight phosphotyrosine protein phosphatase [K25307; EC 3.1.3.48]
  FPJ27_32570: spore coat protein U domain-containing protein [K27078]
  FPJ27_32575: spore coat U domain-containing protein [K27078]
  FPJ27_35735: spore coat U domain-containing protein [K27078]
  FPJ27_35750: spore coat protein U domain-containing protein [K27078]
  FPJ27_27500: pilus assembly protein [K27079]
  FPJ27_27510: hypothetical protein [K27080]

This pathway is Two-component system - Burkholderia sp. MS455.
KEGG pathway buv02020
Class: Environmental Information Processing > Signal transduction
